Tryptophan metabolism in Paracoccus denitrificans
Subsystem of Paracoccus_MinimalMedia_exchanges (Riemer1818/cattlelyst_models_2021), a genome-scale metabolic model of Paracoccus denitrificans. It holds 5 reactions and 6 genes.
The model file names no subsystems; reactions are grouped by the subsystem or pathway that their identifiers have in BiGG, VMH, KEGG or MetaCyc, so a group may be only a fragment of its pathway.

- H2O + 3-Hydroxy-L-kynurenine => L-Alanine + H+ + 3-Hydroxyanthranilate in the cytosol_0. 3-Hydroxy-L-kynurenine hydrolase (EC 3.7.1.3), encoded by fig|266.10.peg.1150.
- H2O + NADP + 5-(2'-Formylethyl)-4,6-dihydroxypicolinate <=> NADPH + 2 H+ + 5-(2'-Carboxyethyl)-4,6-dihydroxypicolinate in the cytosol_0. rxn03366 (EC 1.2.1.-), encoded by fig|266.10.peg.2539.
- H2O + NAD + 5-(2'-Formylethyl)-4,6-dihydroxypicolinate <=> NADH + 2 H+ + 5-(2'-Carboxyethyl)-4,6-dihydroxypicolinate in the cytosol_0. rxn03365 (EC 1.2.1.-), encoded by fig|266.10.peg.2539.
- H2O + N-Formylkynurenine <=> Formate + H+ + L-Kynurenine in the cytosol_0. N-Formyl-L-kynurenine amidohydrolase (EC 3.5.1.9), encoded by fig|266.10.peg.4488.
- H2O + Indole-3-acetamide => NH3 + Indoleacetate in the cytosol_0. Indole-3-acetamide amidohydrolase (EC 3.5.1.4), encoded by fig|266.10.peg.2293 or fig|266.10.peg.3824 or fig|266.10.peg.5251.